Organism: Bos taurus
Category: Metabolite Pathway / Metabolic
Propagated by homology from SMP0016071

## Summary
A triglyceride (TG, triacylglycerol, TAG, or triacylglyceride) is an ester derived from glycerol and three fatty acids. Triglycerides are the main constituents of body fat in humans and other animals, as well as vegetable fat. They are also present in the blood to enable the bidirectional transference of adipose fat and blood glucose from the liver, and are a major component of human skin oils. (Wikipedia) De novo biosynthesis of triglycerides is also known as the phosphatidic acid pathway, and it is mainly associated with the liver and adipose tissue. All membrane-localized enzymes are coloured dark green in the image. First, dihydroxyacetone phosphate (or glycerone phosphate) from glycolysis is used by the cytosolic enzyme glycerol-3-phosphate dehydrogenase [NAD(+)] to synthesize sn-glycerol 3-phosphate. Second, the mitochondrial outer membrane enzyme glycerol-3-phosphate acyltransferase esterifies an acyl-group to the sn-1 position of sn-glycerol 3-phosphate to form 1-acyl-sn-glycerol 3-phosphate (lysophosphatidic acid or LPA). The next three steps are localized to the endoplasmic reticulum membrane. The enzyme 1-acyl-sn-glycerol-3-phosphate acyltransferase converts LPA into phosphatidic acid (1,2-diacyl-sn-glycerol 3-phosphate) by esterifying an acyl-group to the sn-2 position of the glycerol backbone. Next, magnesium-dependent phosphatidate phosphatase catalyzes the conversion of phosphatidic acid into diacylglycerol. Last, the enzyme diacylglycerol O-acyltransferase synthesizes triacylglycerol from diacylglycerol and a fatty acyl-CoA.

## Metabolites
cis-Vaccenoyl-CoA; Coenzyme A; DG(18:1(9Z)/18:1(11Z)/0:0); Dihydroxyacetone phosphate; Glycerol 3-phosphate; Hydrogen Ion; Linoleoyl-CoA; LysoPA(18:1(9Z)/0:0); NAD; NADH; Oleoyl-CoA; PA(18:1(9Z)/18:1(11Z)); Phosphate; TG(18:1(9Z)/18:1(11Z)/18:2(9Z,12Z))[iso6]; Water

## References
PMID 16305752, PMID 16276094, PMID 11860120, PMID 19393038, PMID 11827942, PMID 12077321

Pathway: De Novo Triacylglycerol Biosynthesis TG(18:1(9Z)/18:1(11Z)/18:2(9Z,12Z)) (SMP0150983)